Ricinus_communis_SEED_model (dengxiao01/model_contorl): Pantothenate and CoA biosynthesis
Organism: Ricinus communis
9 reactions and 7 genes.
The model file names no subsystems; reactions are grouped by the subsystem or pathway that their identifiers have in BiGG, VMH, KEGG or MetaCyc, so a group may be only a fragment of its pathway.

1. ATP:dephospho-CoA 3'-phosphotransferase (rxn00100_x0), EC 2.7.1.24
   ATP + Dephospho-CoA => ADP + CoA + H+  (peroxisome_0)
   Genes: 29929.m004594

2. 5 10 Methylenetetrahydrofolate 3 methyl 2 oxobutanoate hydroxymethyltransferase (rxn00912_c0), EC 2.1.2.11
   H2O + 3-Methyl-2-oxobutanoate + 5-10-Methylenetetrahydrofolate <=> Tetrahydrofolate + 2-Dehydropantoate  (cytosol_0)
   Genes: 30174.m008666

3. Pantoate NADP plus 2 oxidoreductase (rxn01790_c0), EC 1.1.1.169
   NADP + Pantoate <=> NADPH + H+ + 2-Dehydropantoate  (cytosol_0)
   Genes: unknown gene

4. 5 10 Methylenetetrahydrofolate 3 methyl 2 oxobutanoate hydroxymethyltransferase m0 (rxn00912_m0), EC 2.1.2.11
   H2O + 3-Methyl-2-oxobutanoate + 5-10-Methylenetetrahydrofolate <=> Tetrahydrofolate + 2-Dehydropantoate  (mitochondria_0)
   Genes: 30174.m008666

5. ATP:pantothenate 4'-phosphotransferase (rxn12510_c0), EC 2.7.1.33
   ATP + PAN => ADP + H+ + 4-phosphopantothenate  (cytosol_0)
   Genes: 29631.m001019 or 30147.m013941

6. 4 Phosphopantothenate L cysteine ligase (rxn09177_c0), EC 6.3.2.5
   CTP + L-Cysteine + 4-phosphopantothenate => PPi + CMP + 2 H+ + (R)-4'-Phosphopantothenoyl-L-cysteine  (cytosol_0)
   Genes: 29908.m005960

7. N-[(R)-4'-Phosphopantothenoyl]-L-cysteine carboxy-lyase (rxn02341_c0), EC 4.1.1.36
   H+ + (R)-4'-Phosphopantothenoyl-L-cysteine => CO2 + Phosphopantetheine  (cytosol_0)
   Genes: 29660.m000753 or 30147.m013811

8. ATP:pantetheine-4'-phosphate adenylyltransferase (rxn02175_c0), EC 2.7.7.3
   ATP + Phosphopantetheine <=> PPi + Dephospho-CoA  (cytosol_0)
   Genes: unknown gene

9. ATP:dephospho-CoA 3'-phosphotransferase (rxn00100_c0), EC 2.7.1.24
   ATP + Dephospho-CoA => ADP + CoA + H+  (cytosol_0)
   Genes: 29929.m004594